Acarbose and validamycin biosynthesis - Campylobacter coli RM5611
KEGG pathway ccoi00525
Organism: Campylobacter coli RM5611 (Prokaryotes > Bacteria > Campylobacterota > Campylobacter)
The steps and any description are KEGG's general ones. This genome's genes are matched to them by orthology.
Class: Metabolism > Biosynthesis of other secondary metabolites

Reactions
  D-Glucose 1-phosphate => dTDP-glucose. dTTP + D-Glucose 1-phosphate <=> Diphosphate + dTDP-glucose (R02328, EC 2.7.7.24). Catalysed by glucose-1-phosphate thymidylyltransferase: YSU_03265.
  dTDP-glucose => dTDP-4-oxo-6-deoxy-D-glucose. dTDP-glucose <=> dTDP-4-oxo-6-deoxy-D-glucose + H2O (R06513, EC 4.2.1.46). Catalysed by dTDP-glucose 4,6-dehydratase: YSU_03270.
